# Biosynthesis of secondary metabolites - Microbacterium jiangjiandongii (part 2 of 2)
KEGG pathway mji01110
Organism: Microbacterium jiangjiandongii (Prokaryotes > Bacteria > Actinomycetota > Microbacterium)
The steps and any description are KEGG's general ones. This genome's genes are matched to them by orthology.
Only part of this genome's gene assignments is listed here.

## Further reactions
- D-Fructose 6-phosphate <=> D-Mannose 6-phosphate. D-Mannose 6-phosphate <=> D-Fructose 6-phosphate (R00772, EC 5.3.1.8). Catalysed by mannose-6-phosphate isomerase: manA (QNO14_03365).
- Indoleglycerol phosphate <=> Indole. Indoleglycerol phosphate <=> Indole + D-Glyceraldehyde 3-phosphate (R02340, EC 4.2.1.20). Catalysed by tryptophan synthase alpha chain: trpA (QNO14_06100).
- L-Methionine <=> S-Adenosyl-L-methionine. Orthophosphate + Diphosphate + S-Adenosyl-L-methionine <=> ATP + L-Methionine + H2O (R00177, EC 2.5.1.6). Catalysed by S-adenosylmethionine synthetase: metK (QNO14_06175).
- 2-Dehydro-3-deoxy-D-arabino-heptonate 7-phosphate <=> 3-Dehydroquinate. 2-Dehydro-3-deoxy-D-arabino-heptonate 7-phosphate <=> 3-Dehydroquinate + Orthophosphate (R03083, EC 4.2.3.4). Catalysed by 3-dehydroquinate synthase: aroB (QNO14_06255).
- 3-Dehydroquinate <=> 3-Dehydroshikimate. 3-Dehydroquinate <=> 3-Dehydroshikimate + H2O (R03084, EC 4.2.1.10). Catalysed by 3-dehydroquinate dehydratase II: QNO14_01215.
- 5-O-(1-Carboxyvinyl)-3-phosphoshikimate <=> Chorismate. 5-O-(1-Carboxyvinyl)-3-phosphoshikimate <=> Chorismate + Orthophosphate (R01714, EC 4.2.3.5). Catalysed by chorismate synthase: aroC (QNO14_06265).
- Indoleglycerol phosphate <=> L-Tryptophan. L-Serine + Indoleglycerol phosphate <=> L-Tryptophan + D-Glyceraldehyde 3-phosphate + H2O (R02722, EC 4.2.1.20). Catalysed by tryptophan synthase alpha chain: trpA.
- L-Aspartate <=> beta-Alanine. L-Aspartate <=> beta-Alanine + CO2 (R00489, EC 4.1.1.15). Catalysed by glutamate decarboxylase: QNO14_04030.
- Prephenate <=> Phenylpyruvate. Prephenate <=> Phenylpyruvate + H2O + CO2 (R01373, EC 4.2.1.51). Catalysed by prephenate dehydratase: pheA (QNO14_12945).
- L-Arogenate <=> L-Phenylalanine. L-Arogenate <=> L-Phenylalanine + H2O + CO2 (R00691, EC 4.2.1.51). Catalysed by prephenate dehydratase: pheA.
- Acetate <=> Acetyl-CoA. ATP + Acetate + CoA <=> AMP + Diphosphate + Acetyl-CoA (R00235, EC 6.2.1.1). Catalysed by acetyl-CoA synthetase: acs (QNO14_10930).
- cis-beta-D-Glucosyl-2-hydroxycinnamate <=> cis-2-Hydroxycinnamate. cis-beta-D-Glucosyl-2-hydroxycinnamate + H2O <=> cis-2-Hydroxycinnamate + D-Glucose (R04998, EC 3.2.1.21). Catalysed by beta-glucosidase: QNO14_13175; beta-glucosidase: QNO14_00440, QNO14_06670.
- Malonyl-CoA <=> Dodecanoyl-[acyl-carrier protein]. Malonyl-CoA + Acetyl-CoA <=> Dodecanoyl-[acyl-carrier protein] (R11671). Catalysed by 3-oxoacyl-[acyl-carrier protein] reductase: fabG (QNO14_14460).
- Pyruvate <=> Phosphoenolpyruvate. ATP + Pyruvate <=> ADP + Phosphoenolpyruvate (R00200, EC 2.7.1.40). Catalysed by pyruvate kinase: pyk (QNO14_06080).
- Pyruvate <=> Acetyl-CoA. Pyruvate + CoA + NAD+ <=> Acetyl-CoA + CO2 + NADH + H+ (R00209, EC 1.2.1.104). Catalysed by pyruvate dehydrogenase E1 component: aceE (QNO14_06970); dihydrolipoyl dehydrogenase: lpdA; pyruvate dehydrogenase E2 component (dihydrolipoyllysine-residue acetyltransferase): sucB (QNO14_06605).
- Oxaloacetate <=> Phosphoenolpyruvate. GTP + Oxaloacetate <=> GDP + Phosphoenolpyruvate + CO2 (R00431, EC 4.1.1.32). Catalysed by phosphoenolpyruvate carboxykinase (GTP): QNO14_02925.
- Oxaloacetate <=> Phosphoenolpyruvate. ITP + Oxaloacetate <=> IDP + Phosphoenolpyruvate + CO2 (R00726, EC 4.1.1.32). Catalysed by phosphoenolpyruvate carboxykinase (GTP): QNO14_02925.
- Sinapyl alcohol <=> Syringyl lignin (R03919, EC 1.11.1.21). Catalysed by catalase-peroxidase: katG (QNO14_03415).
- Coniferyl alcohol <=> Guaiacyl lignin (R02596, EC 1.11.1.21). Catalysed by catalase-peroxidase: katG.
- 4-Coumaryl alcohol <=> p-Hydroxyphenyl lignin (R04007, EC 1.11.1.21). Catalysed by catalase-peroxidase: katG.
- Dimethylallyl diphosphate <=> tRNA containing 6-isopentenyladenosine. Dimethylallyl diphosphate + tRNA adenine <=> Diphosphate + tRNA containing 6-isopentenyladenosine (R01122, EC 2.5.1.75). Catalysed by tRNA dimethylallyltransferase: miaA (QNO14_04470).
- L-Valine <=> 3-Methyl-2-oxobutanoic acid. L-Valine + Pyruvate <=> 3-Methyl-2-oxobutanoic acid + L-Alanine (R01215, EC 2.6.1.66). Catalysed by alanine-synthesizing transaminase: QNO14_03485.
- 2-Oxoglutarate <=> Succinyl-CoA. 2-Oxoglutarate + CoA + NAD+ <=> Succinyl-CoA + CO2 + NADH + H+ (R08549, EC 1.2.1.105). Catalysed by dihydrolipoyl dehydrogenase: lpdA.
- L-Glutamate <=> 2-Oxoglutarate. 2 L-Glutamate + NADP+ <=> L-Glutamine + 2-Oxoglutarate + NADPH + H+ (R00114, EC 1.4.1.13). Catalysed by glutamate synthase (NADPH) large chain: gltB (QNO14_06090).
- L-Glutamate <=> L-Glutamyl 5-phosphate. ATP + L-Glutamate <=> ADP + L-Glutamyl 5-phosphate (R00239, EC 2.7.2.11). Catalysed by glutamate 5-kinase: proB (QNO14_07345).
- N-Acetyl-L-glutamate <=> N-Acetyl-L-glutamate 5-phosphate. ATP + N-Acetyl-L-glutamate <=> ADP + N-Acetyl-L-glutamate 5-phosphate (R02649, EC 2.7.2.8). Catalysed by acetylglutamate kinase: argB (QNO14_04615).
- Uroporphyrinogen I <=> Coproporphyrinogen I. Uroporphyrinogen I <=> Coproporphyrinogen I + 4 CO2 (R04972, EC 4.1.1.37). Catalysed by uroporphyrinogen decarboxylase: hemE.
- Coproporphyrinogen III <=> Coproporphyrin III. Coproporphyrinogen III + 3 Oxygen <=> Coproporphyrin III + 3 Hydrogen peroxide (R04178, EC 1.3.3.15). Catalysed by protoporphyrinogen/coproporphyrinogen III oxidase: hemG.
- Heme <=> Heme O. Heme + H2O + trans,trans-Farnesyl diphosphate <=> Heme O + Diphosphate (R07411, EC 2.5.1.141). Catalysed by heme o synthase: QNO14_05615.
- 3-Phospho-D-glycerate <=> 3-Phosphonooxypyruvate. 3-Phospho-D-glycerate + NAD+ <=> 3-Phosphonooxypyruvate + NADH + H+ (R01513, EC 1.1.1.95). Catalysed by D-3-phosphoglycerate dehydrogenase / 2-oxoglutarate reductase: serA (QNO14_08095).
- L-Serine <=> Pyruvate. L-Serine <=> Pyruvate + Ammonia (R00220, EC 4.3.1.19). Catalysed by threonine dehydratase: ilvA (QNO14_09165).
- L-Serine <=> O-Phospho-L-serine. O-Phospho-L-serine + H2O <=> L-Serine + Orthophosphate (R00582, EC 3.1.3.3). Catalysed by phosphoserine phosphatase: serB (QNO14_05735).
- O-Phospho-L-serine <=> 3-Phosphonooxypyruvate. O-Phospho-L-serine + 2-Oxoglutarate <=> 3-Phosphonooxypyruvate + L-Glutamate (R04173, EC 2.6.1.52). Catalysed by phosphoserine aminotransferase: serC (QNO14_10300).
- 2-(2'-Methylthio)ethylmalic acid <=> 3-(2'-Methylthio)ethylmalic acid (R08620, EC 4.2.1.170). Catalysed by 3-isopropylmalate/(R)-2-methylmalate dehydratase large subunit: leuC.
- 2-Phospho-D-glycerate <=> Phosphoenolpyruvate. 2-Phospho-D-glycerate <=> Phosphoenolpyruvate + H2O (R00658, EC 4.2.1.11). Catalysed by enolase 1/2/3: eno (QNO14_09240).
- Ammonia <=> L-Glutamine. L-Glutamine + H2O <=> L-Glutamate + Ammonia (R00256, EC 3.5.1.2, 6.3.5.5). Catalysed by carbamoyl-phosphate synthase large subunit: carB; carbamoyl-phosphate synthase small subunit: carA; phosphoribosylformylglycinamidine synthase subunit PurQ / glutaminase: purQ (QNO14_00415).
- L-Proline <=> (S)-1-Pyrroline-5-carboxylate. L-Proline + NAD+ <=> (S)-1-Pyrroline-5-carboxylate + NADH + H+ (R01248, EC 1.5.1.2). Catalysed by pyrroline-5-carboxylate reductase: proC (QNO14_12175).
- L-Proline <=> (S)-1-Pyrroline-5-carboxylate. L-Proline + NADP+ <=> (S)-1-Pyrroline-5-carboxylate + NADPH + H+ (R01251, EC 1.5.1.2). Catalysed by pyrroline-5-carboxylate reductase: proC.
- ATP + Glycerol <=> ADP + sn-Glycerol 3-phosphate (R00847, EC 2.7.1.30). Catalysed by glycerol kinase: glpK (QNO14_02990).
- ADP <=> ATP. ATP + NDP <=> ADP + Nucleoside triphosphate (R00331, EC 2.7.4.6). Catalysed by nucleoside-diphosphate kinase: ndk (QNO14_07380).
- L-Ornithine <=> L-Glutamate 5-semialdehyde. L-Ornithine + 2-Oxoglutarate <=> L-Glutamate 5-semialdehyde + L-Glutamate (R00667, EC 2.6.1.13). Catalysed by ornithine--oxo-acid transaminase: rocD (QNO14_13485).
- N-Acetyl-L-glutamate 5-semialdehyde <=> N-Acetyl-L-glutamate 5-phosphate. N-Acetyl-L-glutamate 5-semialdehyde + Orthophosphate + NADP+ <=> N-Acetyl-L-glutamate 5-phosphate + NADPH + H+ (R03443, EC 1.2.1.38). Catalysed by N-acetyl-gamma-glutamyl-phosphate reductase: argC (QNO14_04605).
- sn-Glycerol 3-phosphate <=> Glycerone phosphate. sn-Glycerol 3-phosphate + NAD+ <=> Glycerone phosphate + NADH + H+ (R00842, EC 1.1.1.94). Catalysed by glycerol-3-phosphate dehydrogenase (NAD(P)+): QNO14_07945.
- sn-Glycerol 3-phosphate <=> Glycerone phosphate. sn-Glycerol 3-phosphate + NADP+ <=> Glycerone phosphate + NADPH + H+ (R00844, EC 1.1.1.94). Catalysed by glycerol-3-phosphate dehydrogenase (NAD(P)+): QNO14_07945.
- D-Ribulose 5-phosphate <=> D-Xylulose 5-phosphate (R01529, EC 5.1.3.1). Catalysed by ribulose-phosphate 3-epimerase: rpe (QNO14_06155).
- D-Fructose 6-phosphate <=> D-Fructose 1,6-bisphosphate. ATP + D-Fructose 6-phosphate <=> ADP + D-Fructose 1,6-bisphosphate (R00756, EC 2.7.1.11). Catalysed by ATP-dependent phosphofructokinase / diphosphate-dependent phosphofructokinase: QNO14_04230.
- D-Fructose 1,6-bisphosphate <=> Glycerone phosphate + D-Glyceraldehyde 3-phosphate (R01068, EC 4.1.2.13). Catalysed by fructose-bisphosphate aldolase, class II: fbaA (QNO14_09080).
- D-Glyceraldehyde 3-phosphate <=> 3-Phospho-D-glyceroyl phosphate. D-Glyceraldehyde 3-phosphate + Orthophosphate + NAD+ <=> 3-Phospho-D-glyceroyl phosphate + NADH + H+ (R01061, EC 1.2.1.12). Catalysed by glyceraldehyde 3-phosphate dehydrogenase (phosphorylating): gap (QNO14_05560).
- D-Glyceraldehyde 3-phosphate + D-Fructose 6-phosphate <=> D-Erythrose 4-phosphate + D-Xylulose 5-phosphate. D-Fructose 6-phosphate + D-Glyceraldehyde 3-phosphate <=> D-Erythrose 4-phosphate + D-Xylulose 5-phosphate (R01067, EC 2.2.1.1). Catalysed by transketolase: tkt (QNO14_05610).
- D-Glyceraldehyde 3-phosphate + Sedoheptulose 7-phosphate <=> D-Xylulose 5-phosphate + D-Ribose 5-phosphate. Sedoheptulose 7-phosphate + D-Glyceraldehyde 3-phosphate <=> D-Ribose 5-phosphate + D-Xylulose 5-phosphate (R01641, EC 2.2.1.1). Catalysed by transketolase: tkt.
- D-Glyceraldehyde 3-phosphate + Sedoheptulose 7-phosphate <=> D-Erythrose 4-phosphate + D-Fructose 6-phosphate. Sedoheptulose 7-phosphate + D-Glyceraldehyde 3-phosphate <=> D-Erythrose 4-phosphate + D-Fructose 6-phosphate (R08575, EC 2.2.1.2). Catalysed by transaldolase: tal (QNO14_05605).
- D-Fructose 6-phosphate <=> D-Fructose 1,6-bisphosphate. D-Fructose 1,6-bisphosphate + H2O <=> D-Fructose 6-phosphate + Orthophosphate (R00762, EC 3.1.3.11). Catalysed by fructose-1,6-bisphosphatase II: glpX (QNO14_09075).
- D-Fructose 6-phosphate <=> D-Fructose 1,6-bisphosphate. Diphosphate + D-Fructose 6-phosphate <=> Orthophosphate + D-Fructose 1,6-bisphosphate (R00764, EC 2.7.1.90). Catalysed by ATP-dependent phosphofructokinase / diphosphate-dependent phosphofructokinase: QNO14_04230.
- 2-Oxoadipate <=> Glutaryl-CoA. 2-Oxoadipate + CoA + NAD+ <=> Glutaryl-CoA + CO2 + NADH + H+ (R01933, EC 1.2.1.-). Catalysed by dihydrolipoyl dehydrogenase: lpdA.
- Indole <=> L-Tryptophan. L-Serine + Indole <=> L-Tryptophan + H2O (R00674, EC 4.2.1.20). Catalysed by tryptophan synthase alpha chain: trpA.
- D-Glucose 1-phosphate <=> alpha-D-Glucose 6-phosphate (R00959, EC 5.4.2.2). Catalysed by phosphoglucomutase: pgm (QNO14_12950).
- alpha-D-Glucose 6-phosphate <=> beta-D-Glucose 6-phosphate (R02739, EC 5.3.1.9). Catalysed by glucose-6-phosphate isomerase: pgi (QNO14_12350).
- beta-D-Glucose 6-phosphate <=> D-Glucono-1,5-lactone 6-phosphate. beta-D-Glucose 6-phosphate + NADP+ <=> D-Glucono-1,5-lactone 6-phosphate + NADPH + H+ (R02736, EC 1.1.1.363, 1.1.1.49). Catalysed by glucose-6-phosphate 1-dehydrogenase: zwf (QNO14_05595).
- D-Glucono-1,5-lactone 6-phosphate <=> 6-Phospho-D-gluconate. D-Glucono-1,5-lactone 6-phosphate + H2O <=> 6-Phospho-D-gluconate (R02035, EC 3.1.1.31). Catalysed by 6-phosphogluconolactonase: pgl (QNO14_05585).
- 6-Phospho-D-gluconate <=> D-Ribulose 5-phosphate. 6-Phospho-D-gluconate + NADP+ <=> D-Ribulose 5-phosphate + CO2 + NADPH + H+ (R01528, EC 1.1.1.44). Catalysed by 6-phosphogluconate dehydrogenase: gndA (QNO14_09335).
- 6-Phospho-D-gluconate <=> D-Ribulose 5-phosphate. 6-Phospho-D-gluconate + NAD+ <=> D-Ribulose 5-phosphate + CO2 + NADH + H+ (R10221, EC 1.1.1.343). Catalysed by 6-phosphogluconate dehydrogenase: gndA.
- beta-D-Glucose 6-phosphate <=> D-Glucono-1,5-lactone 6-phosphate. beta-D-Glucose 6-phosphate + NAD+ <=> D-Glucono-1,5-lactone 6-phosphate + NADH + H+ (R10907, EC 1.1.1.363). Catalysed by glucose-6-phosphate 1-dehydrogenase: zwf.
- alpha-D-Glucose 6-phosphate <=> beta-D-Fructose 6-phosphate (R02740, EC 5.3.1.9). Catalysed by glucose-6-phosphate isomerase: pgi.
- alpha-D-Glucose 6-phosphate <=> D-Fructose 6-phosphate (R13199, EC 5.3.1.9). Catalysed by glucose-6-phosphate isomerase: pgi.
- D-Glucose 1-phosphate <=> D-Glucose 6-phosphate (R08639, EC 5.4.2.2). Catalysed by phosphoglucomutase: pgm.
- D-Glucose 6-phosphate <=> D-Fructose 6-phosphate (R00771, EC 5.3.1.9). Catalysed by glucose-6-phosphate isomerase: pgi.
- Succinate <=> Succinyl-CoA. ATP + Succinate + CoA <=> ADP + Orthophosphate + Succinyl-CoA (R00405, EC 6.2.1.5). Catalysed by succinyl-CoA synthetase alpha subunit: sucD (QNO14_02720); succinyl-CoA synthetase beta subunit: sucC (QNO14_02715).
- Succinate <=> Fumarate. Quinone + Succinate <=> Hydroquinone + Fumarate (R02164, EC 1.3.5.1). Catalysed by succinate dehydrogenase flavoprotein subunit: sdhA (QNO14_03035); succinate dehydrogenase cytochrome b subunit: sdhC (QNO14_03045).
- L-Threonine <=> 2-Oxobutanoate. L-Threonine <=> 2-Oxobutanoate + Ammonia (R00996, EC 4.3.1.19). Catalysed by threonine dehydratase: ilvA.
- Penicillin <=> 6-Aminopenicillanate. Penicillin + H2O <=> Carboxylate + 6-Aminopenicillanate (R02170, EC 3.5.1.11). Catalysed by penicillin G amidase: QNO14_00230.
- Aminofructose 6-phosphate <=> Iminoerythrose 4-phosphate. Aminofructose 6-phosphate + D-Ribose 5-phosphate <=> Iminoerythrose 4-phosphate + Sedoheptulose 7-phosphate (R06590, EC 2.2.1.1). Catalysed by transketolase: tkt.
- IMP <=> 1-(5'-Phosphoribosyl)-5-formamido-4-imidazolecarboxamide. IMP + H2O <=> 1-(5'-Phosphoribosyl)-5-formamido-4-imidazolecarboxamide (R01127, EC 3.5.4.10). Catalysed by phosphoribosylaminoimidazolecarboxamide formyltransferase / IMP cyclohydrolase: purH (QNO14_02770).
- Xanthosine 5'-phosphate <=> Xanthine. Xanthosine 5'-phosphate + Diphosphate <=> Xanthine + 5-Phospho-alpha-D-ribose 1-diphosphate (R02142, EC 2.4.2.8). Catalysed by hypoxanthine phosphoribosyltransferase: hpt (QNO14_00905).
- Xanthosine <=> Xanthine. Xanthosine + Orthophosphate <=> Xanthine + alpha-D-Ribose 1-phosphate (R02297, EC 2.4.2.1). Catalysed by purine-nucleoside phosphorylase: deoD (QNO14_06010).
- 5-Phosphoribosylamine <=> 5-Phospho-alpha-D-ribose 1-diphosphate. 5-Phosphoribosylamine + Diphosphate + L-Glutamate <=> L-Glutamine + 5-Phospho-alpha-D-ribose 1-diphosphate + H2O (R01072, EC 2.4.2.14). Catalysed by amidophosphoribosyltransferase: purF (QNO14_00505).
- Prunasin <=> Mandelonitrile. Prunasin + H2O <=> Mandelonitrile + D-Glucose (R02558, EC 3.2.1.21). Catalysed by beta-glucosidase: QNO14_13175; beta-glucosidase: QNO14_00440, QNO14_06670.
- Prunasin <=> Amygdalin. Prunasin + D-Glucose <=> Amygdalin + H2O (R02985, EC 3.2.1.21). Catalysed by beta-glucosidase: QNO14_13175; beta-glucosidase: QNO14_00440, QNO14_06670.
- (S)-3-Hydroxybutanoyl-CoA <=> Crotonoyl-CoA. (S)-3-Hydroxybutanoyl-CoA <=> Crotonoyl-CoA + H2O (R03026, EC 4.2.1.17). Catalysed by enoyl-CoA hydratase: QNO14_13565.
- 5-Phosphoribosylamine <=> 5'-Phosphoribosylglycinamide. ATP + 5-Phosphoribosylamine + Glycine <=> ADP + Orthophosphate + 5'-Phosphoribosylglycinamide (R04144, EC 6.3.4.13). Catalysed by phosphoribosylamine---glycine ligase: purD (QNO14_00480).
- 5'-Phosphoribosylglycinamide <=> 5'-Phosphoribosyl-N-formylglycinamide. 10-Formyltetrahydrofolate + 5'-Phosphoribosylglycinamide <=> Tetrahydrofolate + 5'-Phosphoribosyl-N-formylglycinamide (R04325, EC 2.1.2.2). Catalysed by phosphoribosylglycinamide formyltransferase 1: purN (QNO14_02765).
- 5'-Phosphoribosyl-N-formylglycinamide <=> 2-(Formamido)-N1-(5'-phosphoribosyl)acetamidine. ATP + 5'-Phosphoribosyl-N-formylglycinamide + L-Glutamine + H2O <=> ADP + Orthophosphate + 2-(Formamido)-N1-(5'-phosphoribosyl)acetamidine + L-Glutamate (R04463, EC 6.3.5.3). Catalysed by phosphoribosylformylglycinamidine synthase subunit PurS: purS (QNO14_00420); phosphoribosylformylglycinamidine synthase subunit PurQ / glutaminase: purQ; phosphoribosylformylglycinamidine synthase subunit PurL: purL (QNO14_00325).
- 2-(Formamido)-N1-(5'-phosphoribosyl)acetamidine <=> Aminoimidazole ribotide. ATP + 2-(Formamido)-N1-(5'-phosphoribosyl)acetamidine <=> ADP + Orthophosphate + Aminoimidazole ribotide (R04208, EC 6.3.3.1). Catalysed by phosphoribosylformylglycinamidine cyclo-ligase: purM (QNO14_00500).
- 5-Carboxyamino-1-(5-phospho-D-ribosyl)imidazole <=> 1-(5-Phospho-D-ribosyl)-5-amino-4-imidazolecarboxylate (R07405, EC 5.4.99.18). Catalysed by 5-(carboxyamino)imidazole ribonucleotide mutase: purE (QNO14_03215).
- 1-(5'-Phosphoribosyl)-5-amino-4-(N-succinocarboxamide)-imidazole <=> 1-(5'-Phosphoribosyl)-5-amino-4-imidazolecarboxamide. 1-(5'-Phosphoribosyl)-5-amino-4-(N-succinocarboxamide)-imidazole <=> Fumarate + 1-(5'-Phosphoribosyl)-5-amino-4-imidazolecarboxamide (R04559, EC 4.3.2.2). Catalysed by adenylosuccinate lyase: purB (QNO14_15030).
- 1-(5'-Phosphoribosyl)-5-amino-4-imidazolecarboxamide <=> 1-(5'-Phosphoribosyl)-5-formamido-4-imidazolecarboxamide. 10-Formyltetrahydrofolate + 1-(5'-Phosphoribosyl)-5-amino-4-imidazolecarboxamide <=> Tetrahydrofolate + 1-(5'-Phosphoribosyl)-5-formamido-4-imidazolecarboxamide (R04560, EC 2.1.2.3). Catalysed by phosphoribosylaminoimidazolecarboxamide formyltransferase / IMP cyclohydrolase: purH.
- (2S,3S)-3-Hydroxy-2-methylbutanoyl-CoA <=> 2-Methylbut-2-enoyl-CoA. (2S,3S)-3-Hydroxy-2-methylbutanoyl-CoA <=> 2-Methylbut-2-enoyl-CoA + H2O (R04204, EC 4.2.1.17). Catalysed by enoyl-CoA hydratase: QNO14_13565.
- UDP-glucose <=> D-Glucose 1-phosphate. UTP + D-Glucose 1-phosphate <=> Diphosphate + UDP-glucose (R00289, EC 2.7.7.9). Catalysed by UTP--glucose-1-phosphate uridylyltransferase: galU (QNO14_09915).
- Sucrose <=> D-Fructose. Sucrose + H2O <=> D-Fructose + D-Glucose (R00801, EC 3.2.1.20). Catalysed by alpha-glucosidase: QNO14_00400.
- alpha,alpha'-Trehalose 6-phosphate <=> alpha,alpha-Trehalose. alpha,alpha'-Trehalose 6-phosphate + H2O <=> alpha,alpha-Trehalose + Orthophosphate (R02778, EC 3.1.3.12). Catalysed by trehalose 6-phosphate phosphatase: otsB (QNO14_08150).
- (S)-3-Methyl-2-oxopentanoic acid + Enzyme N6-(lipoyl)lysine <=> [Dihydrolipoyllysine-residue (2-methylpropanoyl)transferase] S-(2-methylbutanoyl)dihydrolipoyllysine + CO2 (R04225, EC 1.2.4.4). Catalysed by 2-oxoisovalerate dehydrogenase E1 component subunit beta: QNO14_05790.
- Enzyme N6-(dihydrolipoyl)lysine + NAD+ <=> Enzyme N6-(lipoyl)lysine + NADH + H+ (R07618, EC 1.8.1.4). Catalysed by dihydrolipoyl dehydrogenase: lpdA.

## Modules complete in this genome
- Valine/isoleucine biosynthesis, pyruvate => valine / 2-oxobutanoate => isoleucine (M00019)
- Cysteine biosynthesis, serine => cysteine (M00021)
- C10-C20 isoprenoid biosynthesis, bacteria (M00364)
- C10-C20 isoprenoid biosynthesis, archaea (M00365)
- Histidine biosynthesis, PRPP => histidine (M00026)
- Glyoxylate cycle (M00012)
- C5 isoprenoid biosynthesis, non-mevalonate pathway (M00096)
- Leucine biosynthesis, 2-oxoisovalerate => 2-oxoisocaproate (M00432)
- dTDP-L-Rha biosynthesis, Glc-1P => dTDP-L-Rha (M00793)
- Ornithine-ammonia cycle (M00978)
